A KEGG organism pathway
Organism: Clostridium saccharobutylicum (Prokaryotes > Bacteria > Clostridia > Clostridium)
Projected from a reference pathway through KEGG orthologs, so not all of it need apply to this organism.

## Reactions
* Acetaldehyde => Acetyl-CoA. Acetaldehyde + CoA + NAD+ <=> Acetyl-CoA + NADH + H+ (R00228, EC 1.2.1.10). Catalysed by acetaldehyde dehydrogenase / alcohol dehydrogenase: adhE (CLSA_c03350).
* 1-Hydroxymethylnaphthalene => 1-Naphthaldehyde. 1-Hydroxymethylnaphthalene + NAD+ <=> 1-Naphthaldehyde + NADH + H+ (R06917, EC 1.1.1.1). Catalysed by S-(hydroxymethyl)glutathione dehydrogenase / alcohol dehydrogenase: adhB (CLSA_c28950); acetaldehyde dehydrogenase / alcohol dehydrogenase: adhE.
* (2-Naphthyl)methanol => 2-Naphthaldehyde. (2-Naphthyl)methanol + NAD+ <=> 2-Naphthaldehyde + NADH + H+ (R06927, EC 1.1.1.1). Catalysed by S-(hydroxymethyl)glutathione dehydrogenase / alcohol dehydrogenase: adhB; acetaldehyde dehydrogenase / alcohol dehydrogenase: adhE.

This pathway is Degradation of aromatic compounds - Clostridium saccharobutylicum.
KEGG pathway csb01220
Class: Pathway map

Microorganisms are known to be capable of degrading diverse chemical substances including man-made chemicals in the environment that are mostly aromatic compounds. This diagram illustrates combination patterns of reaction modules for biodegradation of aromatic compounds, consisting of three main types of ring dihydroxylation modules, followed by meta- or ortho-cleavage modules, together with an optional preprocessing module for converting methyl group to carboxyl group on the aromatic ring.
